Phosphonate and phosphinate metabolism in Barnesiella intestinihominis (metagenomic species pangenome msp_0059)
Subsystem of Gut microbiome atlas model msp_0059, a genome-scale metabolic model of Barnesiella intestinihominis (metagenomic species pangenome msp_0059). It holds 3 reactions.
The model file names no subsystems; reactions are grouped by the subsystem or pathway that their identifiers have in BiGG, VMH, KEGG or MetaCyc, so a group may be only a fragment of its pathway.

1. (2-Aminoethyl)phosphonate:pyruvate aminotransferase (rxn02900), EC 2.6.1.37
   Pyruvate + Ciliatine ⇌ L-Alanine + Phosphonoacetaldehyde  (cytosol)

2. 2-Phosphonoacetaldehyde phosphonohydrolase (rxn00537), EC 3.11.1.1
   H2O + Phosphonoacetaldehyde → Phosphate + Acetaldehyde  (cytosol)

3. acetyl-CoA:demethylphosphinothricin N-acetyltransferase (rxn14043), EC 2.3.1.-, 2.3.1.183
   Acetyl-CoA + Demethylphosphinothricin ⇌ CoA + N-Adpt  (cytosol)